One subsystem of AGORA 1.03 Rhodococcus rhodochrous ATCC 21198, a genome-scale metabolic model of Rhodococcus rhodochrous ATCC 21198: 10 reactions and 20 genes.

- D-Glutamate <=> L-glutamate(1-) in the cytosol. glutamate racemase (EC 5.1.1.3), encoded by g.214743.CDS.3891 or g.214743.CDS.1175.
- ATP + L-glutamate(1-) + Ammonium => ADP + L-glutamine + H+ + phosphate in the cytosol. Glutamine Synthetase (EC 6.3.1.2), encoded by g.214743.CDS.905 or g.214743.CDS.3090 or g.214743.CDS.3971.
- L-glutamine + H2O => L-glutamate(1-) + Ammonium in the cytosol. glutaminase (EC 1.4.1.13, 1.4.7.1, 3.5.1.2), encoded by g.214743.CDS.4818.
- L-glutamate(1-) + H+ => 4-Aminobutanoate + CO2 in the cytosol. Glutamate Decarboxylase (EC 4.1.1.15), encoded by g.214743.CDS.2310 or g.214743.CDS.209.
- 4-Aminobutanoate + 2-Oxoglutarate => L-glutamate(1-) + Succinic semialdehyde in the cytosol. 4-aminobutyrate transaminase (EC 2.6.1.19), encoded by g.214743.CDS.4861 or g.214743.CDS.1993.
- L-glutamate(1-) + H2O + NAD+ => 2-Oxoglutarate + H+ + NADH + Ammonium in the cytosol. glutamate dehydrogenase (NAD) (EC 1.4.1.2, 1.4.1.3, 1.4.1.4), encoded by g.214743.CDS.2538 or g.214743.CDS.2076 or g.214743.CDS.4662.
- L-glutamate(1-) + H2O + NADP+ <=> 2-Oxoglutarate + H+ + NADPH + Ammonium in the cytosol. glutamate dehydrogenase (NADP) (EC 1.4.1.13, 1.4.1.3, 1.4.1.4), encoded by g.214743.CDS.2383.
- 2 L-glutamate(1-) + NADP+ <=> 2-Oxoglutarate + L-glutamine + H+ + NADPH in the cytosol. L-Glutamate:NADP+ oxidoreductase (transaminating), encoded by (g.214743.CDS.2244 or g.214743.CDS.2171) and (g.214743.CDS.861 or g.214743.CDS.2147 or g.214743.CDS.2824).
- 1-Pyrroline-5-carboxylate + 2 H2O + NAD+ => L-glutamate(1-) + H+ + NADH in the cytosol. 1-pyrroline-5-carboxylate dehydrogenase (EC 1.2.1.88, 1.5.1.12), encoded by g.214743.CDS.2649.
- L-Glutamate 5-semialdehyde + H2O + NAD+ => L-glutamate(1-) + 2 H+ + NADH in the cytosol. 1-pyrroline-5-carboxylate dehydrogenase (EC 1.2.1.88, 1.5.1.12), encoded by g.214743.CDS.2649.

Subsystem: Glutamate metabolism